Generated by homology with MetaCyc database (JunGeng/Microbiota-D3): spermidine biosynthesis II
Organism: Parabacteroides merdae ATCC 43184
4 reactions and 6 genes.

1. aspartate kinase;aspartokinase (ASPARTATEKIN-RXN), EC 2.7.2.4
   ATP + L-aspartate -> ADP + L-aspartyl-4-phosphate  (system)
   Genes: thrA or DY317_RS14530 or DY317_RS01195

2. aspartate semialdehyde dehydrogenase;aspartate-beta-semialdehyde dehydrogenase;aspartate-semialdehyde dehydrogenase (ASPARTATE-SEMIALDEHYDE-DEHYDROGENASE-RXN), EC 1.2.1.11
   L-aspartate 4-semialdehyde + NADP+ + phosphate <-> L-aspartyl-4-phosphate + NADPH + H+  (system)
   Genes: DY317_RS10925

3. carboxyspermidine dehydrogenase (RXN-11566), EC 1.5.1.43
   L-aspartate 4-semialdehyde + NADPH + H+ + putrescine -> carboxyspermidine + NADP+ + H2O  (system)
   Genes: DY317_RS16180

4. carboxyspermidine decarboxylase (RXN-11564)
   carboxyspermidine + H+ -> CO2 + spermidine  (system)
   Genes: nspC
   Evidence: PMID 20534592

Genes: thrA, DY317_RS14530, DY317_RS01195, DY317_RS10925, DY317_RS16180, nspC